L-Ndelta-acetylornithine biosynthesis in an organism or community that the file does not name
Subsystem of YL27 (AGStecher/OMM12-Resource), a genome-scale metabolic model of an organism or community that the file does not name. It holds 3 reactions and 2 genes.

- ATP + L-Glutamate <-> ADP + L-Glutamyl 5-phosphate in the cytosol. ATP:L-glutamate 5-phosphotransferase (EC 2.7.2.11), encoded by QQR07979_1. KEGG R00239; MetaNetX MNXR100277.
- H+ + NADPH + L-Glutamyl 5-phosphate -> Phosphate + NADP + L-Glutamate5-semialdehyde in the cytosol. L-glutamate-5-semialdehyde:NADP+ 5-oxidoreductase (phosphorylating) (EC 1.2.1.41), encoded by QQR07977_1. KEGG R03313; MetaNetX MNXR99896.
- NADPH + L-Glutamyl 1-phosphate -> Phosphate + NADP + L-Glutamate1-semialdehyde in the cytosol. (S)-4-Amino-5-oxopentanoate:NADP+ 5-oxidoreductase (EC 1.2.1.41), encoded by QQR07977_1.